A KEGG organism pathway
Organism: Salmonella enterica subsp. enterica serovar Paratyphi A ATCC9150 (Prokaryotes > Bacteria > Enterobacteria > Salmonella)
Derived from the reference map by orthology, which does not show that the pathway is active here.

Reaction sequence 1
1) Pyruvate => (S)-2-Acetolactate. (S)-2-Acetolactate + CO2 <=> 2 Pyruvate (R00226, EC 2.2.1.6). Catalysed by acetolactate synthase I/II/III large subunit: ilvI (SPA0118), ilvB (SPA3646), ilvG (SPA3740); acetolactate synthase I/III small subunit: ilvH (SPA0119), ilvN (SPA3645); acetolactate synthase II small subunit: ilvM (SPA3741).
2) (S)-2-Acetolactate <=> 3-Hydroxy-3-methyl-2-oxobutanoic acid (R05071, EC 1.1.1.86). Catalysed by ketol-acid reductoisomerase: ilvC (SPA3748).
3) 3-Hydroxy-3-methyl-2-oxobutanoic acid <=> (R)-2,3-Dihydroxy-3-methylbutanoate. (R)-2,3-Dihydroxy-3-methylbutanoate + NADP+ <=> 3-Hydroxy-3-methyl-2-oxobutanoic acid + NADPH + H+ (R04440, EC 1.1.1.86). Catalysed by ketol-acid reductoisomerase: ilvC.
* Alternative to steps 2-3: (S)-2-Acetolactate => (R)-2,3-Dihydroxy-3-methylbutanoate. (R)-2,3-Dihydroxy-3-methylbutanoate + NADP+ <=> (S)-2-Acetolactate + NADPH + H+ (R04439, EC 1.1.1.86). Catalysed by ketol-acid reductoisomerase: ilvC.
4) (R)-2,3-Dihydroxy-3-methylbutanoate => 3-Methyl-2-oxobutanoic acid. (R)-2,3-Dihydroxy-3-methylbutanoate <=> 3-Methyl-2-oxobutanoic acid + H2O (R04441, EC 4.2.1.9). Catalysed by dihydroxy-acid dehydratase: ilvD (SPA3743).
5) 3-Methyl-2-oxobutanoic acid => L-Valine. L-Valine + 2-Oxoglutarate <=> 3-Methyl-2-oxobutanoic acid + L-Glutamate (R01214, EC 2.6.1.42). Catalysed by branched-chain amino acid aminotransferase: ilvE (SPA3742).
6) New starting compound: 2-Oxobutanoate => (S)-2-Aceto-2-hydroxybutanoate. Pyruvate + 2-Oxobutanoate <=> (S)-2-Aceto-2-hydroxybutanoate + CO2 (R08648, EC 2.2.1.6). Catalysed by acetolactate synthase I/II/III large subunit: ilvI, ilvB, ilvG; acetolactate synthase I/III small subunit: ilvH, ilvN; acetolactate synthase II small subunit: ilvM.
7) (S)-2-Aceto-2-hydroxybutanoate <=> (R)-3-Hydroxy-3-methyl-2-oxopentanoate (R05069, EC 1.1.1.86). Catalysed by ketol-acid reductoisomerase: ilvC.
8) (R)-3-Hydroxy-3-methyl-2-oxopentanoate <=> (R)-2,3-Dihydroxy-3-methylpentanoate. (R)-2,3-Dihydroxy-3-methylpentanoate + NADP+ <=> (R)-3-Hydroxy-3-methyl-2-oxopentanoate + NADPH + H+ (R05068, EC 1.1.1.86). Catalysed by ketol-acid reductoisomerase: ilvC.
9) (R)-2,3-Dihydroxy-3-methylpentanoate => (S)-3-Methyl-2-oxopentanoic acid. (R)-2,3-Dihydroxy-3-methylpentanoate <=> (S)-3-Methyl-2-oxopentanoic acid + H2O (R05070, EC 4.2.1.9). Catalysed by dihydroxy-acid dehydratase: ilvD.
10) (S)-3-Methyl-2-oxopentanoic acid => L-Isoleucine. L-Isoleucine + 2-Oxoglutarate <=> (S)-3-Methyl-2-oxopentanoic acid + L-Glutamate (R02199, EC 2.6.1.42). Catalysed by branched-chain amino acid aminotransferase: ilvE.

Reaction sequence 2
1) 3-Methyl-2-oxobutanoic acid + Acetyl-CoA => alpha-Isopropylmalate. alpha-Isopropylmalate + CoA <=> Acetyl-CoA + 3-Methyl-2-oxobutanoic acid + H2O (R01213, EC 2.3.3.13). Catalysed by 2-isopropylmalate synthase: leuA (SPA0115).
2) alpha-Isopropylmalate <=> (2R,3S)-3-Isopropylmalate. alpha-Isopropylmalate <=> 2-Isopropylmaleate + H2O (R03968, EC 4.2.1.33). Catalysed by 3-isopropylmalate/(R)-2-methylmalate dehydratase large subunit: leuC (SPA0113); 3-isopropylmalate/(R)-2-methylmalate dehydratase small subunit: leuD (SPA0112). Then: (2R,3S)-3-Isopropylmalate <=> 2-Isopropylmaleate + H2O (R04001, EC 4.2.1.33). Catalysed by 3-isopropylmalate/(R)-2-methylmalate dehydratase large subunit: leuC; 3-isopropylmalate/(R)-2-methylmalate dehydratase small subunit: leuD.
3) (2R,3S)-3-Isopropylmalate => 4-Methyl-2-oxopentanoate. (2R,3S)-3-Isopropylmalate + NAD+ <=> (2S)-2-Isopropyl-3-oxosuccinate + NADH + H+ (R04426, EC 1.1.1.85). Catalysed by 3-isopropylmalate dehydrogenase: leuB (SPA0114). Then: 4-Methyl-2-oxopentanoate + CO2 <=> (2S)-2-Isopropyl-3-oxosuccinate (R01652). Non-enzymatic.

Reaction sequence 3 (genes listed for only part of it)
1) Pyruvate => (R)-2-Methylmalate. Reaction R07399. No gene is listed for this step.
2) (R)-2-Methylmalate => 2-Methylmaleate. (R)-2-Methylmalate <=> 2-Methylmaleate + H2O (R03896, EC 4.2.1.35). Catalysed by 3-isopropylmalate/(R)-2-methylmalate dehydratase large subunit: leuC; 3-isopropylmalate/(R)-2-methylmalate dehydratase small subunit: leuD.
3) 2-Methylmaleate => D-erythro-3-Methylmalate. 2-Methylmaleate + H2O <=> D-erythro-3-Methylmalate (R03898, EC 4.2.1.35). Catalysed by 3-isopropylmalate/(R)-2-methylmalate dehydratase large subunit: leuC; 3-isopropylmalate/(R)-2-methylmalate dehydratase small subunit: leuD.
4) D-erythro-3-Methylmalate => 2-Oxobutanoate. 2-Oxobutanoate + CO2 + NADH + H+ <=> D-erythro-3-Methylmalate + NAD+ (R00994, EC 1.1.1.85). Catalysed by 3-isopropylmalate dehydrogenase: leuB.

Further reactions
* L-Threonine => 2-Oxobutanoate. L-Threonine <=> 2-Oxobutanoate + Ammonia (R00996, EC 4.3.1.19). Catalysed by threonine dehydratase: tdcB (SPA3113), ilvA (SPA3744).
* 3-Methyl-2-oxobutanoic acid <=> L-Valine. L-Valine + Pyruvate <=> 3-Methyl-2-oxobutanoic acid + L-Alanine (R01215, EC 2.6.1.66). Catalysed by valine--pyruvate aminotransferase: avtA (SPA3516); alanine-synthesizing transaminase: yfbQ (SPA0533).
* L-Leucine <=> 4-Methyl-2-oxopentanoate. L-Leucine + 2-Oxoglutarate <=> 4-Methyl-2-oxopentanoate + L-Glutamate (R01090, EC 2.6.1.42). Catalysed by branched-chain amino acid aminotransferase: ilvE.

Compounds on the reference map, across all species
Pyruvate; Acetyl-CoA; 2-Oxobutanoate; L-Leucine; 3-Methyl-2-oxobutanoic acid; L-Valine; L-Threonine; 4-Methyl-2-oxopentanoate; L-Isoleucine; (S)-3-Methyl-2-oxopentanoic acid; 2-Methylmaleate; alpha-Isopropylmalate; (R)-2-Methylmalate; 2-Isopropylmaleate; 3-Hydroxy-3-methyl-2-oxobutanoic acid; (2S)-2-Isopropyl-3-oxosuccinate; (R)-2,3-Dihydroxy-3-methylbutanoate; (2R,3S)-3-Isopropylmalate; (S)-2-Aceto-2-hydroxybutanoate; (R)-2,3-Dihydroxy-3-methylpentanoate; (S)-2-Acetolactate; D-erythro-3-Methylmalate; (R)-3-Hydroxy-3-methyl-2-oxopentanoate

The pathway described above: Valine, leucine and isoleucine biosynthesis - Salmonella enterica subsp. enterica serovar Paratyphi A ATCC9150
KEGG pathway spt00290
Class: Metabolism > Amino acid metabolism

Modules complete in this genome
* Valine/isoleucine biosynthesis, pyruvate => valine / 2-oxobutanoate => isoleucine (M00019)
* Isoleucine biosynthesis, threonine => 2-oxobutanoate => isoleucine (M00570)
* Leucine biosynthesis, 2-oxoisovalerate => 2-oxoisocaproate (M00432)

Related pathways
* Glycine, serine and threonine metabolism; Valine, leucine and isoleucine degradation; Pyruvate metabolism
